One subsystem of Model Exported from COBRA Toolbox (emilpaulitz/PCM), a genome-scale metabolic model of an organism or community that the file does not name: 4 reactions and 35 genes.

1. nicotinamide amidohydrolase, EC 3.5.1.19
   H2O, water + H+, proton + Nicotinamide -> Ammonia + Nicotinate  (chloroplast)
   Genes: GRMZM2G022192_T01.CDS or GRMZM5G819320_T01.CDS or GRMZM2G022192_T03.CDS or GRMZM5G819320_T02.CDS or GRMZM2G022192_T02.CDS or GRMZM2G443495_T02.CDS or GRMZM2G053466_T07.CDS or GRMZM2G169087_T01.CDS or GRMZM2G117614_T01.CDS or GRMZM2G053466_T08.CDS or GRMZM2G117614_T04.CDS or GRMZM2G111309_T01.CDS or GRMZM2G053466_T04.CDS or GRMZM2G443495_T04.CDS or GRMZM2G443495_T05.CDS or GRMZM2G159542_T02.CDS or GRMZM2G117614_T03.CDS or GRMZM2G443495_T01.CDS or GRMZM2G053466_T03.CDS or GRMZM2G159542_T01.CDS or GRMZM2G053466_T01.CDS or GRMZM2G053466_T02.CDS or GRMZM2G103825_T01.CDS or GRMZM2G023023_T01.CDS or GRMZM2G053466_T06.CDS or GRMZM2G443495_T03.CDS or GRMZM2G117614_T02.CDS or GRMZM2G053466_T05.CDS
   Note: Evidence and GPR from Uniprot or BRENDA

2. 5-phospho-alpha-D-ribose 1-diphosphate:nicotinate ligase (ADP, diphosphate-forming), EC 6.3.4.21
   H2O, water + Adenosine 5-triphosphate + 5-Phosphoribosyl 1-pyrophosphate + Nicotinate -> Adenosine 5-diphosphate + Orthophosphate + Diphosphate, Pyrophosphate + H+, proton + Nicotinic acid ribonucleotide  (chloroplast)
   Genes: Potri.007G045400 or Potri.005G139800
   Note: Evidence and GPR from Uniprot or BRENDA

3. ATP:nicotinamide-nucleotide adenylyltransferase, EC 2.7.7.1, 2.7.7.18
   Adenosine 5-triphosphate + H+, proton + Nicotinic acid ribonucleotide -> Diphosphate, Pyrophosphate + Deamino-NAD+  (chloroplast)
   Genes: Potri.005G032300 or Potri.013G021900 or Potri.T047200
   Note: Evidence and GPR from Uniprot or BRENDA

4. deamido-NAD+:L-glutamine amido-ligase (AMP-forming), EC 6.3.5.1
   H2O, water + Adenosine 5-triphosphate + Glutamine + Deamino-NAD+ -> NAD+ + Diphosphate, Pyrophosphate + Adenosine 5-monophosphate + Glutamate + H+, proton  (chloroplast)
   Genes: Potri.003G143700 or Potri.001G087400
   Note: Evidence and GPR from Uniprot or BRENDA

Subsystem: MetaCyc:NAD salvage pathway V (PNC V cycle)